Model Exported from COBRA Toolbox (emilpaulitz/PCM): Chlorocyclohexane and chlorobenzene degradation
Organism: an organism or community that the file does not name
3 reactions and 5 genes.

reaction | equation | compartment | EC | gene rule | PMID
R05397: 3,6-dichloro-cis-1,2-dihydroxycyclohexa-3,5-diene:NAD+ oxidoreductase | NAD+ + 3,6-Dichloro-cis-1,2-dihydroxycyclohexa-3,5-diene => NADH + H+, proton + 3,6-Dichlorocatechol | chloroplast | 1.3.1.119 | lcl_NC_052237.1_prot_XP_038704869.1_2230 or lcl_NC_052237.1_prot_XP_038704870.1_2231 or lcl_NC_052242.1_prot_XP_038716514.1_1571 | -
R03997: 2,4-dichlorophenol,NADPH:oxygen oxidoreductase(6-hydroxylating) | NADPH + O2, oxygen + H+, proton + 2,4-Dichlorophenol => H2O, water + NADP+ + 3,5-Dichlorocatechol | chloroplast | 1.14.13.20 | Potri.008G178400 | -
R06838: 4-carboxymethylenebut-2-en-4-olide lactonohydrolase | H2O, water + trans-4-Carboxymethylenebut-2-en-4-olide => 2-Maleylacetate | chloroplast | 3.1.1.45 | Potri.008G201400 | -

Genes: lcl_NC_052237.1_prot_XP_038704869.1_2230, lcl_NC_052237.1_prot_XP_038704870.1_2231, lcl_NC_052242.1_prot_XP_038716514.1_1571, Potri.008G178400, Potri.008G201400